Pathway: Metabolic pathways - Frieseomelitta varia (part 7 of 9)
KEGG pathway fvi01100
Organism: Frieseomelitta varia (Eukaryotes > Animals > Insects > Hymenoptera)
The steps and any description are KEGG's general ones. This genome's genes are matched to them by orthology.

## Further reactions
  1-Phosphatidyl-D-myo-inositol <=> 1-Phosphatidyl-1D-myo-inositol 4-phosphate. 1-Phosphatidyl-1D-myo-inositol 4-phosphate + H2O <=> 1-Phosphatidyl-D-myo-inositol + Orthophosphate (R11680, EC 3.1.3.-). Catalysed by phosphatidylinositol 4-phosphatase: Sac1 (122534715); phosphatidylinositol 4-phosphatase: sp3 (122531722).
  1-Phosphatidyl-1D-myo-inositol 4-phosphate <=> 1-Phosphatidyl-D-myo-inositol 4,5-bisphosphate. 1-Phosphatidyl-D-myo-inositol 4,5-bisphosphate + H2O <=> 1-Phosphatidyl-1D-myo-inositol 4-phosphate + Orthophosphate (R04404, EC 3.1.3.36). Catalysed by inositol polyphosphate 5-phosphatase INPP5B/F: Ocrl (122527321); inositol polyphosphate 5-phosphatase INPP5E: INPP5E (122537896); synaptojanin: Synj (122529337).
  1-Phosphatidyl-1D-myo-inositol 4-phosphate <=> 1-Phosphatidyl-1D-myo-inositol 3,4-bisphosphate. ATP + 1-Phosphatidyl-1D-myo-inositol 4-phosphate <=> ADP + 1-Phosphatidyl-1D-myo-inositol 3,4-bisphosphate (R05795, EC 2.7.1.154). Catalysed by phosphatidylinositol-4-phosphate 3-kinase: Pi3K68D.
  1-Phosphatidyl-1D-myo-inositol 3,4-bisphosphate <=> 1-Phosphatidyl-1D-myo-inositol 3-phosphate. 1-Phosphatidyl-1D-myo-inositol 3,4-bisphosphate + H2O <=> 1-Phosphatidyl-1D-myo-inositol 3-phosphate + Orthophosphate (R07299, EC 3.1.3.66). Catalysed by inositol polyphosphate-4-phosphatase: 122536375.
  (GlcN)1 (Ino(acyl)-P)1 (Man)3 (EtN)1 (P)1 <=> (GlcN)1 (Ino(acyl)-P)1 (Man)4 (EtN)1 (P)1. Dolichyl phosphate D-mannose + G00149 <=> Dolichyl phosphate + G00140 (R07129, EC 2.4.1.-). Catalysed by GPI mannosyltransferase 4: PIG-Z (122531522).
  (GlcN)1 (Ino(acyl)-P)1 (Man)4 (EtN)1 (P)1 <=> (GlcN)1 (Ino(acyl)-P)1 (Man)4 (EtN)2 (P)2. Phosphatidylethanolamine + G00140 <=> 1,2-Diacyl-sn-glycerol + G00141 (R05923, EC 2.7.-.-). Catalysed by GPI ethanolamine phosphate transferase 2/3 subunit F: PIG-F; GPI ethanolamine phosphate transferase 3 subunit O: PIG-O.
  (GlcN)1 (Ino(acyl)-P)1 (Man)4 (EtN)2 (P)2 <=> (GlcN)1 (Ino(acyl)-P)1 (Man)4 (EtN)3 (P)3. Phosphatidylethanolamine + G00141 <=> 1,2-Diacyl-sn-glycerol + G00151 (R05924, EC 2.7.-.-). Catalysed by GPI ethanolamine phosphate transferase 2/3 subunit F: PIG-F; ethanolamine phosphate transferase 2 subunit G: PIG-G.
  2-Polyprenyl-6-methoxyphenol <=> 2-Polyprenyl-6-methoxy-1,4-benzoquinone. 2-Polyprenyl-6-methoxyphenol + Oxygen <=> 2-Polyprenyl-6-methoxy-1,4-benzoquinone + H2O (R08773, EC 1.14.13.-). Catalysed by 4-hydroxy-3-polyprenylbenzoate 5-hydroxylase / 2-methoxy-6-polyprenylphenol 4-hydroxylase: Coq6.
  2-Polyprenyl-6-methoxy-1,4-benzoquinone <=> 2-Polyprenyl-3-methyl-6-methoxy-1,4-benzoquinone. 2-Polyprenyl-6-methoxy-1,4-benzoquinone + S-Adenosyl-L-methionine <=> 2-Polyprenyl-3-methyl-6-methoxy-1,4-benzoquinone + S-Adenosyl-L-homocysteine (R08774). Catalysed by 2-methoxy-6-polyprenyl-1,4-benzoquinol methylase: Coq5.
  2-Polyprenyl-3-methyl-6-methoxy-1,4-benzoquinone <=> 2-Polyprenyl-3-methyl-5-hydroxy-6-methoxy-1,4-benzoquinone. 2-Polyprenyl-3-methyl-6-methoxy-1,4-benzoquinone + Reduced acceptor + Oxygen <=> 2-Polyprenyl-3-methyl-5-hydroxy-6-methoxy-1,4-benzoquinone + Acceptor + H2O (R08775, EC 1.14.13.-). Catalysed by 3-demethoxyubiquinol 3-hydroxylase: Coq7.
  L-Homocysteine <=> L-Methionine. S-Methyl-L-methionine + L-Homocysteine <=> 2 L-Methionine (R11063, EC 2.1.1.10). Catalysed by homocysteine S-methyltransferase: 122537022, 122537023.
  Sucrose <=> D-Glucose + D-Fructose. Sucrose + H2O <=> D-Fructose + D-Glucose (R00801, EC 3.2.1.20). Catalysed by alpha-glucosidase: Hbg2 (122529665), Hbg3 (122534910), 122538381, 122538382, 122538383; lysosomal alpha-glucosidase: 122533987.
  alpha,alpha-Trehalose <=> D-Glucose. alpha,alpha-Trehalose + H2O <=> 2 D-Glucose (R00010, EC 3.2.1.28). Catalysed by alpha,alpha-trehalase: 122530937, 122533898.
  UDP-glucose <=> alpha,alpha'-Trehalose 6-phosphate. UDP-glucose + alpha-D-Glucose 6-phosphate <=> UDP + alpha,alpha'-Trehalose 6-phosphate (R02737, EC 2.4.1.15). Catalysed by trehalose 6-phosphate synthase/phosphatase: Tps1 (122536711).
  alpha,alpha'-Trehalose 6-phosphate <=> alpha,alpha-Trehalose. alpha,alpha'-Trehalose 6-phosphate + H2O <=> alpha,alpha-Trehalose + Orthophosphate (R02778, EC 3.1.3.12). Catalysed by trehalose 6-phosphate synthase/phosphatase: Tps1.
  Cellulose <=> Cellodextrin. Cellulose + H2O <=> Cellulose + Cellodextrin (R11307, EC 3.2.1.4). Catalysed by endoglucanase: 122531476.
  Cellodextrin <=> Cellobiose (R11308, EC 3.2.1.4). Catalysed by endoglucanase: 122531476.
  UDP-glucuronate <=> D-Glucuronate. UDP-glucuronate + H2O <=> UDP + D-Glucuronate (R08615, EC 2.4.1.17). Catalysed by glucuronosyltransferase: 122529470, 122529473, 122531679, 122532967, 122532968, 122532969, 122534382, 122534712, 122539027.
  D-Glucuronolactone <=> D-Glucarate. D-Glucuronolactone + NAD+ + 2 H2O <=> D-Glucarate + NADH + H+ (R02957, EC 1.2.1.3). Catalysed by aldehyde dehydrogenase (NAD+): 122531607, Aldh; aldehyde dehydrogenase family 7 member A1: Aldh7A1.
  L-Arabitol <=> L-Arabinose. L-Arabitol + NAD+ <=> L-Arabinose + NADH + H+ (R01758, EC 1.1.1.21). Catalysed by aldehyde reductase: 122533077, 122533079, 122533080.
  L-Arabitol <=> L-Arabinose. L-Arabitol + NADP+ <=> L-Arabinose + NADPH + H+ (R01759, EC 1.1.1.21). Catalysed by aldehyde reductase: 122533077, 122533079, 122533080.
  (GlcNAc)3 (Man)3 (Asn)1 <=> (GlcNAc)3 (LFuc)1 (Man)3 (Asn)1. GDP-L-fucose + G00014 <=> GDP + G10770 (R09319, EC 2.4.1.68). Catalysed by glycoprotein 6-alpha-L-fucosyltransferase: FucT6.
  (Gal)1 (GlcNAc)3 (LFuc)1 (Man)3 (Asn)1 <=> (Gal)1 (GlcNAc)2 (LFuc)1 (Man)3 (Asn)1. G13057 + H2O <=> N-Acetyl-D-glucosamine + G13058 (R09323, EC 3.2.1.52). Catalysed by hexosaminidase: 122534961, 122537422.
  (Gal)1 (GlcNAc)2 (LFuc)1 (Man)3 (Asn)1 <=> (Gal)1 (GlcNAc)2 (LFuc)2 (Man)3 (Asn)1. GDP-L-fucose + G13058 <=> GDP + G13059 (R09324, EC 2.4.1.-). Catalysed by alpha-1,3-fucosyltransferase: FucTC (122531680).
  (GlcNAc)3 (LFuc)1 (Man)3 (Asn)1 <=> (GlcNAc)3 (LFuc)2 (Man)3. GDP-L-fucose + G10770 <=> GDP + G05477 (R11318, EC 2.4.1.214). Catalysed by glycoprotein 3-alpha-L-fucosyltransferase: FucTA (122533750).
  (GlcNAc)3 (LFuc)2 (Man)3 <=> (GlcNAc)2 (LFuc)2 (Man)3 (Asn)1. G05477 + H2O <=> G10920 + N-Acetyl-D-glucosamine (R11317, EC 3.2.1.52). Catalysed by beta-hexosaminidase Fdl: fdl (122527224).
  (GlcNAc)4 (Man)3 (Xyl)1 (Asn)1 <=> (GlcNAc)4 (LFuc)1 (Man)3 (Xyl)1 (Asn)1. GDP-L-fucose + G00179 <=> GDP + G13056 (R09318, EC 2.4.1.214). Catalysed by glycoprotein 3-alpha-L-fucosyltransferase: FucTA.
  Indole-3-acetaldehyde <=> Indole-3-acetate. Indole-3-acetaldehyde + NAD+ + H2O <=> Indole-3-acetate + NADH + H+ (R02678, EC 1.2.1.3). Catalysed by aldehyde dehydrogenase (NAD+): 122531607, Aldh; aldehyde dehydrogenase family 7 member A1: Aldh7A1.
  3,4-Dihydroxy-L-phenylalanine <=> 3,4-Dihydroxyphenylacetaldehyde. 3,4-Dihydroxy-L-phenylalanine + Oxygen + H2O <=> 3,4-Dihydroxyphenylacetaldehyde + CO2 + Ammonia + Hydrogen peroxide (R11916, EC 4.1.1.107). Catalysed by 3,4-dihydroxyphenylacetaldehyde synthase: 122530682.
  3,4-Dihydroxyphenylacetaldehyde <=> 3,4-Dihydroxyphenylacetate. 3,4-Dihydroxyphenylacetaldehyde + NAD+ + H2O <=> 3,4-Dihydroxyphenylacetate + NADH + H+ (R03300, EC 1.2.1.5). Catalysed by aldehyde dehydrogenase (NAD(P)+): Aldh-III.
  3,4-Dihydroxyphenylacetaldehyde <=> 3,4-Dihydroxyphenylacetate. 3,4-Dihydroxyphenylacetaldehyde + NADP+ + H2O <=> 3,4-Dihydroxyphenylacetate + NADPH + H+ (R03302, EC 1.2.1.5). Catalysed by aldehyde dehydrogenase (NAD(P)+): Aldh-III.
  Formylanthranilate <=> Anthranilate. Formylanthranilate + H2O <=> Formate + Anthranilate (R00988, EC 3.5.1.9). Catalysed by arylformamidase: KFase.
  L-Kynurenine <=> 4-(2-Aminophenyl)-2,4-dioxobutanoate. L-Kynurenine + 2-Oxoglutarate <=> 4-(2-Aminophenyl)-2,4-dioxobutanoate + L-Glutamate (R01956, EC 2.6.1.7). Catalysed by kynurenine---oxoglutarate transaminase / cysteine-S-conjugate beta-lyase / glutamine---phenylpyruvate transaminase: Kyat; kynurenine/2-aminoadipate aminotransferase: 122532090, 122534278.
  3-Hydroxyanthranilate <=> Cinnavalininate. 2 3-Hydroxyanthranilate + 4 Oxygen <=> Cinnavalininate + 2 Superoxide + 2 Hydrogen peroxide + 2 H+ (R02670, EC 1.11.1.6). Catalysed by catalase: Cat.
  Nicotinate D-ribonucleotide <=> Nicotinate. Nicotinate D-ribonucleotide + Diphosphate + ADP + Orthophosphate <=> Nicotinate + 5-Phospho-alpha-D-ribose 1-diphosphate + ATP + H2O + H+ (R01724, EC 6.3.4.21). Catalysed by nicotinate phosphoribosyltransferase: Naprt (122533273).
  Nicotinate D-ribonucleotide <=> Nicotinate D-ribonucleoside. Nicotinate D-ribonucleotide + H2O <=> Nicotinate D-ribonucleoside + Orthophosphate (R03346, EC 3.1.3.5). Catalysed by 5'-nucleotidase: Nt5b; 5'-nucleotidase: 122539157.
  Nicotinate D-ribonucleoside <=> Nicotinate. Nicotinate D-ribonucleoside + Orthophosphate <=> Nicotinate + alpha-D-Ribose 1-phosphate + H+ (R02295, EC 2.4.2.1). Catalysed by purine-nucleoside phosphorylase: 122538159.
  Nicotinate D-ribonucleotide <=> Nicotinate D-ribonucleoside. Nicotinate D-ribonucleotide + ADP <=> Nicotinate D-ribonucleoside + ATP (R03347, EC 2.7.1.173). Catalysed by nicotinamide/nicotinate riboside kinase: Nrk1 (122527265).
  NAD+ <=> Nicotinamide. NAD+ + H2O <=> Nicotinamide + ADP-ribose (R00102, EC 3.2.2.6). Catalysed by NAD(+) hydrolase SARM1: Sarm (122535805).
  NAD+ <=> NADP+. ATP + NAD+ <=> ADP + NADP+ (R00104, EC 2.7.1.23). Catalysed by NAD+ kinase: 122532610, 122535595, 122538679.
  NAD+ <=> Nicotinamide. NAD+ + Histone N6-acetyl-L-lysine + H2O <=> Nicotinamide + Histone-L-lysine + O-Acetyl-ADP-ribose + H+ (R10633, EC 2.3.1.286). Catalysed by NAD-dependent protein deacetylase sirtuin 1: Sirt1 (122528551); NAD-dependent protein deacetylase sirtuin 2: Sirt2 (122533111); NAD-dependent protein deacetylase/lipoamidase sirtuin 4: Sirt4 (122539123); NAD-dependent protein deacetylase sirtuin 5: 122530290; NAD-dependent protein deacetylase sirtuin 6: Sirt6 (122537216); NAD-dependent protein deacetylase sirtuin 7: Sirt7 (122533853).
  NAD+ <=> Nicotinamide. NAD+ + Protein N6-acetyl-L-lysine + H2O <=> Nicotinamide + Protein lysine + O-Acetyl-ADP-ribose + H+ (R10634, EC 2.3.1.286). Catalysed by NAD-dependent protein deacetylase sirtuin 1: Sirt1; NAD-dependent protein deacetylase sirtuin 2: Sirt2; NAD-dependent protein deacetylase/lipoamidase sirtuin 4: Sirt4; NAD-dependent protein deacetylase sirtuin 5: 122530290; NAD-dependent protein deacetylase sirtuin 6: Sirt6; NAD-dependent protein deacetylase sirtuin 7: Sirt7.
  dGDP <=> dGTP. dGTP + Pyruvate <=> dGDP + Phosphoenolpyruvate (R01858, EC 2.7.1.40). Catalysed by pyruvate kinase: 122533742, 122535481.
  dGDP <=> dGMP. ATP + dGMP <=> ADP + dGDP (R02090, EC 2.7.4.8). Catalysed by guanylate kinase: 122527502.
  dCDP <=> dCMP. ATP + dCMP <=> ADP + dCDP (R01665, EC 2.7.4.14). Catalysed by UMP-CMP kinase: Dak1.
  Links Enzyme N6-(lipoyl)lysine + 4-Methyl-2-oxopentanoate and [Dihydrolipoyllysine-residue (2-methylpropanoyl)transferase] S-(3-methylbutanoyl)dihydrolipoyllysine. 4-Methyl-2-oxopentanoate + Enzyme N6-(lipoyl)lysine <=> [Dihydrolipoyllysine-residue (2-methylpropanoyl)transferase] S-(3-methylbutanoyl)dihydrolipoyllysine + CO2 (R01702, EC 1.2.4.4). Catalysed by 2-oxoisovalerate dehydrogenase E1 component subunit alpha: BckdhA; 2-oxoisovalerate dehydrogenase E1 component subunit beta: BckdhB.
  L-Arginine <=> N(omega)-Hydroxyarginine. L-Arginine + Oxygen + NADPH + H+ <=> N(omega)-Hydroxyarginine + NADP+ + H2O (R00558, EC 1.14.13.39). Catalysed by nitric-oxide synthase, brain: Nos (122533521).
  N(omega)-Hydroxyarginine <=> Nitric oxide. NADPH + 2 N(omega)-Hydroxyarginine + 2 Oxygen + H+ <=> NADP+ + 2 Nitric oxide + 2 L-Citrulline + 2 H2O (R00111, EC 1.14.13.39). Catalysed by nitric-oxide synthase, brain: Nos.
  4-Aminobutanoate <=> Homocarnosine. Homocarnosine + H2O <=> 4-Aminobutanoate + L-Histidine (R01992, EC 3.4.13.18). Catalysed by cytosolic nonspecific dipeptidase: Cndp2.
  D-Arginine <=> 5-Guanidino-2-oxopentanoate. D-Arginine + H2O + Oxygen <=> 5-Guanidino-2-oxopentanoate + Ammonia + Hydrogen peroxide (R02923, EC 1.4.3.3). Catalysed by D-amino-acid oxidase: Daao2.
  L-Citrulline <=> L-Arginine. 2 L-Arginine + 4 Oxygen + 3 NADPH + 3 H+ <=> 2 Nitric oxide + 2 L-Citrulline + 3 NADP+ + 4 H2O (R00557, EC 1.14.13.39). Catalysed by nitric-oxide synthase, brain: Nos.
  Pyridoxal phosphate <=> Pyridoxamine phosphate. Pyridoxamine phosphate + H2O + Oxygen <=> Pyridoxal phosphate + Ammonia + Hydrogen peroxide (R00277, EC 1.4.3.5). Catalysed by pyridoxamine 5'-phosphate oxidase: 122527023, 122529390.
  Pyridoxamine phosphate <=> Pyridoxamine. ATP + Pyridoxamine <=> ADP + Pyridoxamine phosphate (R02493, EC 2.7.1.35). Catalysed by pyridoxine kinase: Pdxk.
  Pyridoxamine phosphate <=> Pyridoxamine. Pyridoxamine + Orthophosphate <=> Pyridoxamine phosphate + H2O (R02494, EC 3.1.3.74). Catalysed by pyridoxal phosphate phosphatase PHOSPHO2: 122538254.
  D-Gluconic acid <=> D-Glucono-1,5-lactone. D-Glucono-1,5-lactone + H2O <=> D-Gluconic acid (R01519, EC 3.1.1.17). Catalysed by gluconolactonase: 122535005, 122535006.
  D-Glucono-1,5-lactone <=> D-Glucose. D-Glucose + Quinone <=> D-Glucono-1,5-lactone + Hydroquinone (R00305, EC 1.1.5.9). Catalysed by glucose 1-dehydrogenase (FAD, quinone): 122530096, 122531474, 122531779, 122531780.
  Androstenedione <=> 5alpha-Androstane-3,17-dione. 5alpha-Androstane-3,17-dione + NADP+ <=> Androstenedione + NADPH + H+ (R10242, EC 1.3.1.22). Catalysed by 3-oxo-5-alpha-steroid 4-dehydrogenase 3 / polyprenol reductase: 122538194.
  Androsterone <=> Androsterone glucuronide. Androsterone + UDP-glucuronate <=> Androsterone glucuronide + UDP (R02478, EC 2.4.1.17). Catalysed by glucuronosyltransferase: 122529470, 122529473, 122531679, 122532967, 122532968, 122532969, 122534382, 122534712, 122539027.
  Estrone <=> Estradiol-17beta. Estradiol-17beta + NAD+ <=> Estrone + NADH + H+ (R02352, EC 1.1.1.62). Catalysed by 17beta-estradiol 17-dehydrogenase / very-long-chain 3-oxoacyl-CoA reductase: 122538085, 122538204; 17beta-estradiol 17-dehydrogenase / 3alpha(17beta)-hydroxysteroid dehydrogenase (NAD+) / 3-oxoacyl-[acyl-carrier protein] reductase alpha subunit: 122535599.
  Estriol <=> 16alpha-Hydroxyestrone. Estriol + NAD+ <=> 16alpha-Hydroxyestrone + NADH + H+ (R04681, EC 1.1.1.62). Catalysed by 17beta-estradiol 17-dehydrogenase / very-long-chain 3-oxoacyl-CoA reductase: 122538085, 122538204; 17beta-estradiol 17-dehydrogenase / 3alpha(17beta)-hydroxysteroid dehydrogenase (NAD+) / 3-oxoacyl-[acyl-carrier protein] reductase alpha subunit: 122535599.
  Estriol <=> 16alpha-Hydroxyestrone. Estriol + NADP+ <=> 16alpha-Hydroxyestrone + NADPH + H+ (R04682, EC 1.1.1.62). Catalysed by 17beta-estradiol 17-dehydrogenase / very-long-chain 3-oxoacyl-CoA reductase: 122538085, 122538204; 17beta-estradiol 17-dehydrogenase / 3alpha(17beta)-hydroxysteroid dehydrogenase (NAD+) / 3-oxoacyl-[acyl-carrier protein] reductase alpha subunit: 122535599.
  Estrone <=> Estradiol-17beta. Estradiol-17beta + NADP+ <=> Estrone + NADPH + H+ (R02353, EC 1.1.1.62). Catalysed by 17beta-estradiol 17-dehydrogenase / very-long-chain 3-oxoacyl-CoA reductase: 122538085, 122538204; 17beta-estradiol 17-dehydrogenase / 3alpha(17beta)-hydroxysteroid dehydrogenase (NAD+) / 3-oxoacyl-[acyl-carrier protein] reductase alpha subunit: 122535599.
  Thymidine <=> dTMP. ATP + Thymidine <=> ADP + dTMP (R01567, EC 2.7.1.145). Catalysed by deoxynucleoside kinase: dnk.
  Thymidine <=> dTMP. dTMP + H2O <=> Thymidine + Orthophosphate (R01569, EC 3.1.3.5, 3.1.3.89). Catalysed by 5'-nucleotidase: Nt5b; 5'-deoxynucleotidase: 122527291; 5'-nucleotidase: 122539157.
  Biotin <=> Biotinyl-5'-AMP. ATP + Biotin <=> Diphosphate + Biotinyl-5'-AMP (R01074, EC 6.3.4.10, 6.3.4.11, 6.3.4.15, 6.3.4.9). Catalysed by biotin---protein ligase: Hcs (122527804).
  Biotinyl-5'-AMP <=> Holo-[carboxylase]. Biotinyl-5'-AMP + Apo-[carboxylase] <=> AMP + Holo-[carboxylase] (R05145, EC 6.3.4.10, 6.3.4.11, 6.3.4.15, 6.3.4.9). Catalysed by biotin---protein ligase: Hcs.
  HCO3- <=> CO2. HCO3- + H+ <=> CO2 + H2O (R10092, EC 4.2.1.1). Catalysed by carbonic anhydrase: 122527644, 122527651, 122527652, 122527654, 122527655, 122527667, 122534027, CAH1 (122538832); carbonic anhydrase: CAHbeta (122537574); carbonic anhydrase 4: 122536606.
  Starch <=> Dextrin. Starch <=> Dextrin + Maltose (R02112, EC 3.2.1.1). Catalysed by alpha-amylase: 122527017.
  Maltodextrin <=> Maltose. Maltodextrin + H2O <=> Maltose (R11262, EC 3.2.1.1). Catalysed by alpha-amylase: 122527017.
  Maltose <=> D-Glucose. Maltose + H2O <=> 2 D-Glucose (R00028, EC 3.2.1.20). Catalysed by alpha-glucosidase: Hbg2, Hbg3, 122538381, 122538382, 122538383; lysosomal alpha-glucosidase: 122533987.
  S-Adenosyl-L-homocysteine <=> S-Adenosyl-L-methionine. S-Adenosyl-L-methionine + Glycine <=> S-Adenosyl-L-homocysteine + Sarcosine (R00367, EC 2.1.1.20). Catalysed by glycine N-methyltransferase: Gnmt (122535046).
  6-Pyruvoyltetrahydropterin <=> 6-Lactoyl-5,6,7,8-tetrahydropterin. 6-Lactoyl-5,6,7,8-tetrahydropterin + NADP+ <=> 6-Pyruvoyltetrahydropterin + NADPH + H+ (R04285, EC 1.1.1.184, 1.1.1.21). Catalysed by aldehyde reductase: 122533077, 122533079, 122533080; carbonyl reductase 1: 122529859.
  6-Lactoyl-5,6,7,8-tetrahydropterin <=> Tetrahydrobiopterin. Tetrahydrobiopterin + NADP+ <=> 6-Lactoyl-5,6,7,8-tetrahydropterin + NADPH + H+ (R01813, EC 1.1.1.153). Catalysed by sepiapterin reductase: Sptr.
  Tetrahydrobiopterin <=> Dihydrobiopterin. Dihydrobiopterin + NADH + H+ <=> Tetrahydrobiopterin + NAD+ (R01793, EC 1.5.1.34). Catalysed by dihydropteridine reductase: Dhpr (122533103).
  7,8-Dihydrobiopterin <=> Sepiapterin. 7,8-Dihydrobiopterin + NADP+ <=> Sepiapterin + NADPH + H+ (R02975, EC 1.1.1.153, 1.1.1.184). Catalysed by sepiapterin reductase: Sptr; carbonyl reductase 1: 122529859.
  Tetrahydrobiopterin <=> Dihydrobiopterin. Dihydrobiopterin + NADPH + H+ <=> Tetrahydrobiopterin + NADP+ (R01794, EC 1.5.1.34). Catalysed by dihydropteridine reductase: Dhpr.
  Tetrahydrobiopterin <=> 4a-Hydroxytetrahydrobiopterin. L-Phenylalanine + Tetrahydrobiopterin + Oxygen <=> L-Tyrosine + 4a-Hydroxytetrahydrobiopterin (R07211, EC 1.14.16.1). Catalysed by phenylalanine-4-hydroxylase: Hn.
  4a-Hydroxytetrahydrobiopterin <=> Dihydrobiopterin. 4a-Hydroxytetrahydrobiopterin <=> Dihydrobiopterin + H2O (R04734, EC 4.2.1.96). Catalysed by 4a-hydroxytetrahydrobiopterin dehydratase: Pcd (122528795).
  Tetrahydrobiopterin <=> 4a-Hydroxytetrahydrobiopterin. L-Tyrosine + Tetrahydrobiopterin + Oxygen <=> 3,4-Dihydroxy-L-phenylalanine + 4a-Hydroxytetrahydrobiopterin (R07212, EC 1.14.16.2). Catalysed by tyrosine 3-monooxygenase: ple.
  Tetrahydrobiopterin <=> 4a-Hydroxytetrahydrobiopterin. L-Tryptophan + Tetrahydrobiopterin + Oxygen <=> 5-Hydroxy-L-tryptophan + 4a-Hydroxytetrahydrobiopterin (R07213, EC 1.14.16.4). Catalysed by tryptophan 5-monooxygenase: Trhn.
  Tetrahydrobiopterin <=> 6-(1'-Hydroxy-2'-oxopropyl)-tetrahydropterin. Tetrahydrobiopterin + NADP+ <=> 6-(1'-Hydroxy-2'-oxopropyl)-tetrahydropterin + NADPH + H+ (R11764, EC 1.1.1.21). Catalysed by aldehyde reductase: 122533077, 122533079, 122533080.
  6-(1'-Hydroxy-2'-oxopropyl)-tetrahydropterin <=> 6-Pyruvoyltetrahydropterin. 6-(1'-Hydroxy-2'-oxopropyl)-tetrahydropterin + NADP+ <=> 6-Pyruvoyltetrahydropterin + NADPH + H+ (R11763, EC 1.1.1.153). Catalysed by sepiapterin reductase: Sptr.
  Tetrahydrobiopterin <=> 7,8-Dihydrobiopterin. Tetrahydrobiopterin + NADP+ <=> 7,8-Dihydrobiopterin + NADPH + H+ (R11765, EC 1.5.1.3). Catalysed by dihydrofolate reductase: Dhfr.
  N-Acetylneuraminate <=> N-Acetyl-D-mannosamine. N-Acetylneuraminate <=> N-Acetyl-D-mannosamine + Pyruvate (R01811, EC 4.1.3.3). Catalysed by N-acetylneuraminate lyase: 122529597.
  Very-long-chain acyl-CoA <=> Very-long-chain trans-2,3-dehydroacyl-CoA. Very-long-chain acyl-CoA + NADP+ <=> Very-long-chain trans-2,3-dehydroacyl-CoA + NADPH + H+ (R10828, EC 1.3.1.93). Catalysed by very-long-chain enoyl-CoA reductase: Sc2 (122534357).
  Sphinganine <=> Sphinganine 1-phosphate. ATP + Sphinganine <=> ADP + Sphinganine 1-phosphate (R02976, EC 2.7.1.91). Catalysed by sphingosine kinase: Sk2.
  Sphinganine 1-phosphate <=> Ethanolamine phosphate. Sphinganine 1-phosphate <=> Ethanolamine phosphate + Hexadecanal (R02464, EC 4.1.2.27). Catalysed by sphinganine-1-phosphate aldolase: Sply.
  Ethanolamine phosphate <=> Acetaldehyde. Ethanolamine phosphate + H2O <=> Acetaldehyde + Ammonia + Orthophosphate (R00748, EC 4.2.3.2). Catalysed by ethanolamine-phosphate phospho-lyase: 122532833.
  Sphinganine <=> Dihydroceramide. Dihydroceramide + H2O <=> Fatty acid + Sphinganine (R06518, EC 3.5.1.23). Catalysed by neutral ceramidase: CDase.
  Sphinganine <=> Sphinganine 1-phosphate. Sphinganine 1-phosphate + H2O <=> Sphinganine + Orthophosphate (R06520, EC 3.1.3.4). Catalysed by phospholipid phosphatase: 122527384, wun; sphingosine-1-phosphate phosphatase 1: 122532777.
  Phytosphingosine <=> Phytoceramide. Phytoceramide + H2O <=> Fatty acid + Phytosphingosine (R06528, EC 3.5.1.23). Catalysed by neutral ceramidase: CDase.
  N-Acylsphingosine <=> Ceramide 1-phosphate. ATP + N-Acylsphingosine <=> ADP + Ceramide 1-phosphate (R01495, EC 2.7.1.138). Catalysed by ceramide kinase: Cerk (122530786).
  N-Acylsphingosine <=> Sphingosine. Acyl-CoA + Sphingosine <=> CoA + N-Acylsphingosine (R01496, EC 2.3.1.291). Catalysed by sphingoid base N-palmitoyltransferase: schlank.
  Sphingosine <=> Sphingosine 1-phosphate. Sphingosine 1-phosphate + H2O <=> Sphingosine + Orthophosphate (R06521, EC 3.1.3.4). Catalysed by phospholipid phosphatase: 122527384, wun; sphingosine-1-phosphate phosphatase 1: 122532777.
  N-Acylsphingosine <=> Glucosylceramide. Glucosylceramide + H2O <=> D-Glucose + N-Acylsphingosine (R01498, EC 3.2.1.45). Catalysed by glucosylceramidase: 122536044, 122536049.
  N-Acylsphingosine <=> Sphingomyelin. Sphingomyelin + H2O <=> N-Acylsphingosine + Choline phosphate (R02541, EC 3.1.4.12). Catalysed by sphingomyelin phosphodiesterase: 122536401; sphingomyelin phosphodiesterase 2: nSMase (122532244); sphingomyelin phosphodiesterase 4: 122535806.
  N-Acylsphingosine <=> Ceramide 1-phosphate. Ceramide 1-phosphate + H2O <=> N-Acylsphingosine + Orthophosphate (R06522, EC 3.1.3.4). Catalysed by phospholipid phosphatase: 122527384, wun; sphingosine-1-phosphate phosphatase 1: 122532777.
  N-Acylsphingosine <=> Sphingomyelin. N-Acylsphingosine + Phosphatidylcholine <=> Sphingomyelin + 1,2-Diacyl-sn-glycerol (R08969, EC 2.7.8.27). Catalysed by sphingomyelin synthase / ceramide phosphoethanolamine synthase / phosphatidylethanolamine phospholipase C: 122527575.
  S-(Hydroxymethyl)glutathione <=> S-Formylglutathione. S-(Hydroxymethyl)glutathione + NAD+ <=> S-Formylglutathione + NADH + H+ (R06983, EC 1.1.1.284). Catalysed by S-(hydroxymethyl)glutathione dehydrogenase / alcohol dehydrogenase: Fdh.
  S-Formylglutathione <=> Formate. S-Formylglutathione + H2O <=> Formate + Glutathione (R00527, EC 3.1.2.12). Catalysed by S-formylglutathione hydrolase: 122531986.
  (GlcNAc)2 (Man)5 (Asn)1 <=> (GlcNAc)3 (Man)5 (Asn)1. UDP-N-acetyl-D-glucosamine + G00012 <=> UDP + G00013 (R05983, EC 2.4.1.101). Catalysed by alpha-1,3-mannosyl-glycoprotein beta-1,2-N-acetylglucosaminyltransferase: Mgat1 (122528712).
  (GalNAc)2 (GlcA)1 (S)2 <=> DWA-2. G12336 + H2O <=> DWA-2 + N-Acetylgalactosamine 4-sulfate (R07825, EC 3.2.1.35). Catalysed by hyaluronoglucosaminidase: 122530246.
  Molybdoenzyme molybdenum cofactor <=> Thio-molybdenum cofactor. Molybdoenzyme molybdenum cofactor + L-Cysteine + Reduced acceptor + H+ <=> Thio-molybdenum cofactor + L-Alanine + H2O + Acceptor (R11583, EC 2.8.1.9). Catalysed by molybdenum cofactor sulfurtransferase: mal (122535983).
  3-Methoxy-4-hydroxyphenylacetaldehyde <=> Homovanillate. 3-Methoxy-4-hydroxyphenylacetaldehyde + NAD+ + H2O <=> Homovanillate + NADH + H+ (R04888, EC 1.2.1.5). Catalysed by aldehyde dehydrogenase (NAD(P)+): Aldh-III.
  3-Methoxy-4-hydroxyphenylacetaldehyde <=> Homovanillate. 3-Methoxy-4-hydroxyphenylacetaldehyde + NADP+ + H2O <=> Homovanillate + NADPH + H+ (R04889, EC 1.2.1.5). Catalysed by aldehyde dehydrogenase (NAD(P)+): Aldh-III.
  gamma-L-Glutamyl-L-cysteine <=> 5-Oxoproline + L-Cysteine (R02743, EC 4.3.2.9). Catalysed by gamma-glutamylcyclotransferase: 122528076.
  5-Oxoproline <=> L-Glutamate. ATP + 5-Oxoproline + 2 H2O <=> ADP + Orthophosphate + L-Glutamate (R00251, EC 3.5.2.9). Catalysed by 5-oxoprolinase (ATP-hydrolysing): 122534631.
  Propanoate <=> Propanoyl-CoA. ATP + Propanoate + CoA <=> AMP + Diphosphate + Propanoyl-CoA (R00925, EC 6.2.1.1, 6.2.1.17). Catalysed by acetyl-CoA synthetase: AcCoAS; propionyl-CoA synthetase: 122531749.
  D-Tagatose 6-phosphate <=> D-Tagatose 1,6-bisphosphate. D-Tagatose 6-phosphate + ATP <=> D-Tagatose 1,6-bisphosphate + ADP (R03236, EC 2.7.1.11). Catalysed by 6-phosphofructokinase 1: Pfk.
  D-Tagatose 6-phosphate <=> D-Tagatose 1,6-bisphosphate. CTP + D-Tagatose 6-phosphate <=> CDP + D-Tagatose 1,6-bisphosphate (R03237, EC 2.7.1.11). Catalysed by 6-phosphofructokinase 1: Pfk.
  D-Tagatose 6-phosphate <=> D-Tagatose 1,6-bisphosphate. UTP + D-Tagatose 6-phosphate <=> UDP + D-Tagatose 1,6-bisphosphate (R03238, EC 2.7.1.11). Catalysed by 6-phosphofructokinase 1: Pfk.
  D-Tagatose 6-phosphate <=> D-Tagatose 1,6-bisphosphate. ITP + D-Tagatose 6-phosphate <=> IDP + D-Tagatose 1,6-bisphosphate (R03239, EC 2.7.1.11). Catalysed by 6-phosphofructokinase 1: Pfk.
  D-myo-Inositol 1,4,5-trisphosphate <=> 1D-myo-Inositol 1,4-bisphosphate. D-myo-Inositol 1,4,5-trisphosphate + H2O <=> 1D-myo-Inositol 1,4-bisphosphate + Orthophosphate (R03394, EC 3.1.3.56). Catalysed by inositol polyphosphate 5-phosphatase INPP5J/K: 122530513.
  1D-myo-Inositol 1,4-bisphosphate <=> myo-Inositol 4-phosphate. 1D-myo-Inositol 1,4-bisphosphate + H2O <=> myo-Inositol 4-phosphate + Orthophosphate (R03393, EC 3.1.3.57). Catalysed by inositol polyphosphate 1-phosphatase: Ipp.
  myo-Inositol 4-phosphate <=> myo-Inositol. myo-Inositol 4-phosphate + H2O <=> myo-Inositol + Orthophosphate (R01186, EC 3.1.3.25). Catalysed by myo-inositol-1(or 4)-monophosphatase: 122532894, 122533029, 122533030.
  D-myo-Inositol 1,4,5-trisphosphate <=> 1D-myo-Inositol 1,3,4,5-tetrakisphosphate. 1D-myo-Inositol 1,3,4,5-tetrakisphosphate + H2O <=> D-myo-Inositol 1,4,5-trisphosphate + Orthophosphate (R03434, EC 3.1.3.62). Catalysed by multiple inositol-polyphosphate phosphatase / 2,3-bisphosphoglycerate 3-phosphatase: Mipp2, 122536098, 122537862.
  1D-myo-Inositol 1,3,4,5-tetrakisphosphate <=> 1D-myo-Inositol 1,3,4-trisphosphate. ATP + 1D-myo-Inositol 1,3,4-trisphosphate <=> ADP + 1D-myo-Inositol 1,3,4,5-tetrakisphosphate (R03428, EC 2.7.1.159). Catalysed by inositol-1,3,4-trisphosphate 5/6-kinase / inositol-tetrakisphosphate 1-kinase: 122536487.
  D-myo-Inositol 1,4,5-trisphosphate <=> 1D-myo-Inositol 1,4,5,6-tetrakisphosphate. ATP + D-myo-Inositol 1,4,5-trisphosphate <=> ADP + 1D-myo-Inositol 1,4,5,6-tetrakisphosphate (R05800, EC 2.7.1.151). Catalysed by inositol-polyphosphate multikinase: Ipk2.
  1D-myo-Inositol 1,4,5,6-tetrakisphosphate <=> 1D-myo-Inositol 1,3,4,5,6-pentakisphosphate. ATP + 1D-myo-Inositol 1,4,5,6-tetrakisphosphate <=> ADP + 1D-myo-Inositol 1,3,4,5,6-pentakisphosphate (R05801, EC 2.7.1.151). Catalysed by inositol-polyphosphate multikinase: Ipk2.
  4-Aminobutyraldehyde <=> 4-Aminobutanoate. 4-Aminobutyraldehyde + NADP+ + H2O <=> 4-Aminobutanoate + NADPH + H+ (R01986, EC 1.2.1.3). Catalysed by aldehyde dehydrogenase (NAD+): 122531607, Aldh; aldehyde dehydrogenase family 7 member A1: Aldh7A1.
  4-Aminobutyraldehyde <=> 4-Aminobutanoate. 4-Aminobutyraldehyde + NAD+ + H2O <=> 4-Aminobutanoate + NADH + H+ (R02549, EC 1.2.1.3). Catalysed by aldehyde dehydrogenase (NAD+): 122531607, Aldh; aldehyde dehydrogenase family 7 member A1: Aldh7A1.
  5-Hydroxy-N-formylkynurenine <=> 5-Hydroxykynurenine. 5-Hydroxy-N-formylkynurenine + H2O <=> 5-Hydroxykynurenine + Formate (R04911, EC 3.5.1.9). Catalysed by arylformamidase: KFase.
  3-Methoxy-4-hydroxyphenylglycolaldehyde <=> 3-Methoxy-4-hydroxymandelate. 3-Methoxy-4-hydroxyphenylglycolaldehyde + NAD+ + H2O <=> 3-Methoxy-4-hydroxymandelate + NADH + H+ (R04891, EC 1.2.1.5). Catalysed by aldehyde dehydrogenase (NAD(P)+): Aldh-III.
  3-Methoxy-4-hydroxyphenylglycolaldehyde <=> 3-Methoxy-4-hydroxymandelate. 3-Methoxy-4-hydroxyphenylglycolaldehyde + NADP+ + H2O <=> 3-Methoxy-4-hydroxymandelate + NADPH + H+ (R04892, EC 1.2.1.5). Catalysed by aldehyde dehydrogenase (NAD(P)+): Aldh-III.
  3,4-Dihydroxymandelaldehyde <=> 3,4-Dihydroxyphenylethyleneglycol. 3,4-Dihydroxyphenylethyleneglycol + NAD+ <=> 3,4-Dihydroxymandelaldehyde + NADH + H+ (R04880, EC 1.1.1.1). Catalysed by S-(hydroxymethyl)glutathione dehydrogenase / alcohol dehydrogenase: Fdh.
  3,4-Dihydroxymandelaldehyde <=> 3,4-Dihydroxymandelate. 3,4-Dihydroxymandelaldehyde + NAD+ + H2O <=> 3,4-Dihydroxymandelate + NADH + H+ (R04882, EC 1.2.1.5). Catalysed by aldehyde dehydrogenase (NAD(P)+): Aldh-III.
  3,4-Dihydroxymandelaldehyde <=> 3,4-Dihydroxymandelate. 3,4-Dihydroxymandelaldehyde + NADP+ + H2O <=> 3,4-Dihydroxymandelate + NADPH + H+ (R04883, EC 1.2.1.5). Catalysed by aldehyde dehydrogenase (NAD(P)+): Aldh-III.
